Biosynthesis of unsaturated fatty acids in Rhodotorula toruloides NP11
Subsystem of Rhodosporidium toruloides-GEM_v1.3.0 (ranaabarghout/kinGEMs), a genome-scale metabolic model of Rhodotorula toruloides NP11. It holds 69 reactions and 10 genes.
The model file names no subsystems; reactions are grouped by the subsystem or pathway that their identifiers have in BiGG, VMH, KEGG or MetaCyc, so a group may be only a fragment of its pathway.

reaction | equation | compartment | EC | gene rule | PMID
r_0100: acetyl-CoA C-acyltransferase (palmitoyl-CoA) | 3-oxooctadecanoyl-CoA + CoA => acetyl-CoA + palmitoyl-CoA | peroxisome | 2.3.1.16 | RHTO_00300 or RHTO_02848 or RHTO_07118 | -
r_0123: acyl-CoA oxidase (hexadecanoyl-CoA) | oxygen + palmitoyl-CoA => hexadec-2-enoyl-CoA + hydrogen peroxide | peroxisome | 1.3.3.6 | RHTO_03890 | -
r_0101: acetyl-CoA C-acyltransferase (tetracosanoyl-CoA) | 3-oxohexacosanoyl-CoA + CoA => acetyl-CoA + tetracosanoyl-CoA | peroxisome | 2.3.1.16 | RHTO_00300 or RHTO_02848 or RHTO_07118 | -
r_2241: acyl-CoA oxidase (tetracosanoyl-CoA) | oxygen + tetracosanoyl-CoA => hydrogen peroxide + trans-tetracos-2-enoyl-CoA | peroxisome | 1.3.3.6 | RHTO_03890 | -
r_0102: acetyl-CoA C-acyltransferase (myristoyl-CoA) | 3-oxopalmitoyl-CoA + CoA => acetyl-CoA + myristoyl-CoA | peroxisome | 2.3.1.16 | RHTO_00300 or RHTO_02848 or RHTO_07118 | -
r_0125: acyl-CoA oxidase (tetradecanoyl-CoA) | myristoyl-CoA + oxygen => hydrogen peroxide + trans-tetradec-2-enoyl-CoA | peroxisome | 1.3.3.6 | RHTO_03890 | -
r_0105: acetyl-CoA C-acyltransferase (lauroyl-CoA) | 3-oxotetradecanoyl-CoA + CoA => acetyl-CoA + lauroyl-CoA | peroxisome | 2.3.1.16 | RHTO_00300 or RHTO_02848 or RHTO_07118 | -
r_0121: acyl-CoA oxidase (dodecanoyl-CoA) | lauroyl-CoA + oxygen => hydrogen peroxide + trans-dodec-2-enoyl-CoA | peroxisome | 1.3.3.6 | RHTO_03890 | -
r_0106: acetyl-CoA C-acyltransferase (octanoyl-CoA) | 3-oxodecanoyl-CoA + CoA => acetyl-CoA + octanoyl-CoA | peroxisome | 2.3.1.16 | RHTO_00300 or RHTO_02848 or RHTO_07118 | -
r_2238: acyl-CoA oxidase (octanoyl-CoA) | octanoyl-CoA + oxygen => hydrogen peroxide + trans-oct-2-enoyl-CoA | peroxisome | 1.3.3.6 | RHTO_03890 | -
r_0107: acetyl-CoA C-acyltransferase (decanoyl-CoA) | 3-oxolauroyl-CoA + CoA => acetyl-CoA + decanoyl-CoA | peroxisome | 2.3.1.16 | RHTO_00300 or RHTO_02848 or RHTO_07118 | -
r_0120: acyl-CoA oxidase (decanoyl-CoA) | decanoyl-CoA + oxygen => hydrogen peroxide + trans-dec-2-enoyl-CoA | peroxisome | 1.3.3.6 | RHTO_03890 | -
r_0844: peroxisomal acyl-CoA thioesterase | decanoyl-CoA + H2O => CoA + decanoate + H+ | peroxisome | 3.1.2.2 | RHTO_01116 | -
r_0122: acyl-CoA oxidase (hexacosanoyl-CoA) | hexacosanoyl-CoA + oxygen => hydrogen peroxide + trans-hexacos-2-enoyl-CoA | peroxisome | 1.3.3.6 | RHTO_03890 | -
r_2154: elongase I (3-oxotetradecanoyl-CoA) | lauroyl-CoA + malonyl-CoA + H+ => CO2 + CoA + 3-oxotetradecanoyl-CoA | endoplasmic reticulum membrane | 2.3.1.199 | RHTO_02657 | -
r_2161: B-ketoacyl-CoA reductase ((S)-3-hydroxytetradecanoyl-CoA) | H+ + 3-oxotetradecanoyl-CoA + NADPH => NADP(+) + (S)-3-hydroxytetradecanoyl-CoA | endoplasmic reticulum membrane | 1.1.1.330 | RHTO_05562 | -
r_2168: B-hydroxyacyl-CoA dehydratase (trans-tetradec-2-enoyl-CoA) | (S)-3-hydroxytetradecanoyl-CoA => H2O + trans-tetradec-2-enoyl-CoA | endoplasmic reticulum membrane | 4.2.1.134 | RHTO_03657 | -
r_2175: trans-2-enoyl-CoA reductase (n-C14:0CoA) | H+ + NADPH + trans-tetradec-2-enoyl-CoA => myristoyl-CoA + NADP(+) | endoplasmic reticulum membrane | 1.3.1.93 | RHTO_05958 | -
r_2155: elongase I (3-oxopalmitoyl-CoA) | malonyl-CoA + H+ + myristoyl-CoA => CO2 + CoA + 3-oxopalmitoyl-CoA | endoplasmic reticulum membrane | 2.3.1.199 | RHTO_02657 | -
r_2162: B-ketoacyl-CoA reductase ((S)-3-hydroxypalmitoyl-CoA) | H+ + 3-oxopalmitoyl-CoA + NADPH => NADP(+) + (S)-3-hydroxypalmitoyl-CoA | endoplasmic reticulum membrane | 1.1.1.330 | RHTO_05562 | -
r_2169: B-hydroxyacyl-CoA dehydratase (trans-hexadec-2-enoyl-CoA) | (S)-3-hydroxypalmitoyl-CoA => H2O + trans-hexadec-2-enoyl-CoA | endoplasmic reticulum membrane | 4.2.1.134 | RHTO_03657 | -
r_2176: trans-2-enoyl-CoA reductase (n-C16:0CoA) | H+ + NADPH + trans-hexadec-2-enoyl-CoA => palmitoyl-CoA + NADP(+) | endoplasmic reticulum membrane | 1.3.1.93 | RHTO_05958 | -
r_2156: elongase II (3-oxooctadecanoyl-CoA) | malonyl-CoA + H+ + palmitoyl-CoA => CO2 + CoA + 3-oxooctadecanoyl-CoA | endoplasmic reticulum membrane | 2.3.1.199 | RHTO_02657 | -
r_2163: B-ketoacyl-CoA reductase (3-hydroxyoctadecanoyl-CoA) | H+ + 3-oxooctadecanoyl-CoA + NADPH => NADP(+) + 3-hydroxyoctadecanoyl-CoA | endoplasmic reticulum membrane | 1.1.1.330 | RHTO_05562 | -
r_2170: B-hydroxyacyl-CoA dehydratase (trans-octadec-2-enoyl-CoA) | 3-hydroxyoctadecanoyl-CoA => H2O + trans-octadec-2-enoyl-CoA | endoplasmic reticulum membrane | 4.2.1.134 | RHTO_03657 | -
r_2177: trans-2-enoyl-CoA reductase (n-C18:0CoA) | H+ + NADPH + trans-octadec-2-enoyl-CoA => stearoyl-CoA + NADP(+) | endoplasmic reticulum membrane | 1.3.1.93 | RHTO_05958 | -
r_2157: elongase II or III (3-oxoicosanoyl-CoA) | malonyl-CoA + H+ + stearoyl-CoA => CO2 + CoA + 3-oxoicosanoyl-CoA | endoplasmic reticulum membrane | 2.3.1.199 | RHTO_02657 | -
r_2164: B-ketoacyl-CoA reductase (3-hydroxyicosanoyl-CoA) | H+ + 3-oxoicosanoyl-CoA + NADPH => NADP(+) + 3-hydroxyicosanoyl-CoA | endoplasmic reticulum membrane | 1.1.1.330 | RHTO_05562 | -
r_2171: B-hydroxyacyl-CoA dehydratase (trans-icos-2-enoyl-CoA) | 3-hydroxyicosanoyl-CoA => H2O + trans-icos-2-enoyl-CoA | endoplasmic reticulum membrane | 4.2.1.134 | RHTO_03657 | -
r_2178: trans-2-enoyl-CoA reductase (n-C20:0CoA) | H+ + NADPH + trans-icos-2-enoyl-CoA => icosanoyl-CoA + NADP(+) | endoplasmic reticulum membrane | 1.3.1.93 | RHTO_05958 | -
r_2158: elongase II or III (3-oxodocosanoyl-CoA) | malonyl-CoA + H+ + icosanoyl-CoA => CO2 + CoA + 3-oxodocosanoyl-CoA | endoplasmic reticulum membrane | 2.3.1.199 | RHTO_02657 | -
r_2165: B-ketoacyl-CoA reductase (3-hydroxydocosanoyl-CoA) | H+ + 3-oxodocosanoyl-CoA + NADPH => NADP(+) + 3-hydroxydocosanoyl-CoA | endoplasmic reticulum membrane | 1.1.1.330 | RHTO_05562 | -
r_2172: B-hydroxyacyl-CoA dehydratase (trans-docos-2-enoyl-CoA) | 3-hydroxydocosanoyl-CoA => H2O + trans-docos-2-enoyl-CoA | endoplasmic reticulum membrane | 4.2.1.134 | RHTO_03657 | -
r_2179: trans-2-enoyl-CoA reductase (n-C22:0CoA) | H+ + NADPH + trans-docos-2-enoyl-CoA => docosanoyl-CoA + NADP(+) | endoplasmic reticulum membrane | 1.3.1.93 | RHTO_05958 | -
r_2159: elongase II or III (3-oxotetracosanoyl-CoA) | malonyl-CoA + H+ + docosanoyl-CoA => CO2 + CoA + 3-oxotetracosanoyl-CoA | endoplasmic reticulum membrane | 2.3.1.199 | RHTO_02657 | -
r_2166: B-ketoacyl-CoA reductase (3-hydroxytetracosanoyl-CoA) | H+ + 3-oxotetracosanoyl-CoA + NADPH => NADP(+) + 3-hydroxytetracosanoyl-CoA | endoplasmic reticulum membrane | 1.1.1.330 | RHTO_05562 | -
r_2173: B-hydroxyacyl-CoA dehydratase (trans-tetracos-2-enoyl-CoA) | 3-hydroxytetracosanoyl-CoA => H2O + trans-tetracos-2-enoyl-CoA | endoplasmic reticulum membrane | 4.2.1.134 | RHTO_03657 | -
r_2180: trans-2-enoyl-CoA reductase (n-C24:0CoA) | H+ + NADPH + trans-tetracos-2-enoyl-CoA => tetracosanoyl-CoA + NADP(+) | endoplasmic reticulum membrane | 1.3.1.93 | RHTO_05958 | -
r_2160: elongase III (3-oxohexacosanoyl-CoA) | malonyl-CoA + H+ + tetracosanoyl-CoA => CO2 + CoA + 3-oxohexacosanoyl-CoA | endoplasmic reticulum membrane | 2.3.1.199 | RHTO_02657 | -
r_2167: B-ketoacyl-CoA reductase ((S)-3-hydroxyhexacosanoyl-CoA) | H+ + 3-oxohexacosanoyl-CoA + NADPH => NADP(+) + (S)-3-hydroxyhexacosanoyl-CoA | endoplasmic reticulum membrane | 1.1.1.330 | RHTO_05562 | -
r_2174: B-hydroxyacyl-CoA dehydratase (trans-hexacos-2-enoyl-CoA) | (S)-3-hydroxyhexacosanoyl-CoA => H2O + trans-hexacos-2-enoyl-CoA | endoplasmic reticulum membrane | 4.2.1.134 | RHTO_03657 | -
r_2181: trans-2-enoyl-CoA reductase (n-C26:0CoA) | H+ + NADPH + trans-hexacos-2-enoyl-CoA => NADP(+) + hexacosanoyl-CoA | endoplasmic reticulum membrane | 1.3.1.93 | RHTO_05958 | -
r_2183: stearoyl-CoA desaturase (n-C18:0CoA -> n-C18:1CoA), ER membrane | H+ + stearoyl-CoA + oxygen + NADH => 2 H2O + NAD + oleoyl-CoA | endoplasmic reticulum membrane | 1.14.19.1 | RHTO_03911 | -
r_2182: palmitoyl-CoA desaturase (n-C16:0CoA -> n-C16:1CoA), ER membrane | H+ + palmitoyl-CoA + oxygen + NADH => 2 H2O + palmitoleoyl-CoA(4-) + NAD | endoplasmic reticulum membrane | 1.14.19.1 | RHTO_03911 | -
r_2242: acyl-CoA oxidase (palmitoleoyl-CoA) | oxygen + palmitoleoyl-CoA(4-) => hydrogen peroxide + trans-2,cis-9-hexadecadienoyl-CoA | peroxisome | 1.3.3.6 | RHTO_03890 | -
r_2245: acyl-CoA oxidase (oleoyl-CoA) | oleoyl-CoA + oxygen => hydrogen peroxide + trans-2,cis-9-octadecadienoyl-CoA | peroxisome | 1.3.3.6 | RHTO_03890 | -
r_2283: acetyl-CoA C-acyltransferase (acetyl-CoA) | CoA + acetoacetyl-CoA => 2 acetyl-CoA | peroxisome | 2.3.1.16 | RHTO_00300 or RHTO_02848 or RHTO_07118 | -
r_2284: acetyl-CoA C-acyltransferase (butanoyl-CoA) | CoA + 3-oxohexanoyl-CoA => acetyl-CoA + butanoyl-CoA | peroxisome | 2.3.1.16 | RHTO_00300 or RHTO_02848 or RHTO_07118 | -
r_2232: peroxisomal acyl-CoA thioesterase (4:0) | H2O + butanoyl-CoA => CoA + H+ + butyrate | peroxisome | 3.1.2.2 | RHTO_01116 | -
r_2236: acyl-CoA oxidase (butanoyl-CoA) | oxygen + butanoyl-CoA => hydrogen peroxide + but-2-enoyl-CoA | peroxisome | 1.3.3.6 | RHTO_03890 | -
r_2285: acetyl-CoA C-acyltransferase (hexanoyl-CoA) | CoA + 3-oxooctanoyl-CoA => acetyl-CoA + hexanoyl-CoA | peroxisome | 2.3.1.16 | RHTO_00300 or RHTO_02848 or RHTO_07118 | -
r_2233: peroxisomal acyl-CoA thioesterase (6:0) | H2O + hexanoyl-CoA => CoA + H+ + hexanoate | peroxisome | 3.1.2.2 | RHTO_01116 | -
r_2237: acyl-CoA oxidase (hexanoyl-CoA) | oxygen + hexanoyl-CoA => hydrogen peroxide + trans-hex-2-enoyl-CoA | peroxisome | 1.3.3.6 | RHTO_03890 | -
r_2286: acetyl-CoA C-acyltransferase (stearoyl-CoA) | CoA + 3-oxoicosanoyl-CoA => acetyl-CoA + stearoyl-CoA | peroxisome | 2.3.1.16 | RHTO_00300 or RHTO_02848 or RHTO_07118 | -
r_0124: acyl-CoA oxidase (octadecanoyl-CoA) | oxygen + stearoyl-CoA => hydrogen peroxide + trans-octadec-2-enoyl-CoA | peroxisome | 1.3.3.6 | RHTO_03890 | -
r_2287: acetyl-CoA C-acyltransferase (icosanoyl-CoA) | CoA + 3-oxodocosanoyl-CoA => acetyl-CoA + icosanoyl-CoA | peroxisome | 2.3.1.16 | RHTO_00300 or RHTO_02848 or RHTO_07118 | -
r_2239: acyl-CoA oxidase (icosanoyl-CoA) | oxygen + icosanoyl-CoA => hydrogen peroxide + trans-icos-2-enoyl-CoA | peroxisome | 1.3.3.6 | RHTO_03890 | -
r_2288: acetyl-CoA C-acyltransferase (docosanoyl-CoA) | CoA + 3-oxotetracosanoyl-CoA => acetyl-CoA + docosanoyl-CoA | peroxisome | 2.3.1.16 | RHTO_00300 or RHTO_02848 or RHTO_07118 | -
r_2240: acyl-CoA oxidase (docosanoyl-CoA) | oxygen + docosanoyl-CoA => hydrogen peroxide + trans-docos-2-enoyl-CoA | peroxisome | 1.3.3.6 | RHTO_03890 | -
r_2289: acetyl-CoA C-acyltransferase (cis-tetradec-7-enoyl-CoA) | CoA + 3-oxo-cis-hexadec-9-enoyl-CoA => acetyl-CoA + cis-tetradec-7-enoyl-CoA | peroxisome | 2.3.1.16 | RHTO_00300 or RHTO_02848 or RHTO_07118 | -
r_2243: acyl-CoA oxidase (cis-tetradec-7-enoyl-CoA) | oxygen + cis-tetradec-7-enoyl-CoA => hydrogen peroxide + trans-2,cis-7-tetradecadienoyl-CoA | peroxisome | 1.3.3.6 | RHTO_03890 | -
r_2290: acetyl-CoA C-acyltransferase (cis-dodec-5-enoyl-CoA) | CoA + 3-oxo-cis-tetradec-7-enoyl-CoA => acetyl-CoA + cis-dodec-5-enoyl-CoA | peroxisome | 2.3.1.16 | RHTO_00300 or RHTO_02848 or RHTO_07118 | -
r_2244: acyl-CoA oxidase (cis-dodec-5-enoyl-CoA) | oxygen + cis-dodec-5-enoyl-CoA => hydrogen peroxide + trans-2,cis-5-dodecadienoyl-CoA | peroxisome | 1.3.3.6 | RHTO_03890 | -
r_2291: acetyl-CoA C-acyltransferase (cis-dec-3-enoyl-CoA) | CoA + 3-oxo-cis-dodec-5-enoyl-CoA => acetyl-CoA + cis-dec-3-enoyl-CoA | peroxisome | 2.3.1.16 | RHTO_00300 or RHTO_02848 or RHTO_07118 | -
r_2292: acetyl-CoA C-acyltransferase (cis-hexadec-7-enoyl-CoA) | CoA + 3-oxo-cis-octadec-9-enoyl-CoA => acetyl-CoA + cis-hexadec-7-enoyl-CoA | peroxisome | 2.3.1.16 | RHTO_00300 or RHTO_02848 or RHTO_07118 | -
r_2246: acyl-CoA oxidase (cis-hexadec-7-enoyl-CoA) | oxygen + cis-hexadec-7-enoyl-CoA => hydrogen peroxide + trans-2,cis-7-hexadecadienoyl-CoA | peroxisome | 1.3.3.6 | RHTO_03890 | -
r_2293: acetyl-CoA C-acyltransferase (cis-tetradec-5-enoyl-CoA) | CoA + 3-oxo-cis-hexadec-7-enoyl-CoA => acetyl-CoA + cis-tetradec-5-enoyl-CoA | peroxisome | 2.3.1.16 | RHTO_00300 or RHTO_02848 or RHTO_07118 | -
r_2247: acyl-CoA oxidase (cis-tetradec-5-enoyl-CoA) | oxygen + cis-tetradec-5-enoyl-CoA => hydrogen peroxide + trans-2,cis-5-tetradecadienoyl-CoA | peroxisome | 1.3.3.6 | RHTO_03890 | -
r_2294: acetyl-CoA C-acyltransferase (cis-dodec-3-enoyl-CoA) | CoA + 3-oxo-cis-tetradec-5-enoyl-CoA => acetyl-CoA + cis-dodec-3-enoyl-CoA | peroxisome | 2.3.1.16 | RHTO_00300 or RHTO_02848 or RHTO_07118 | -